One subsystem of AGORA 1.03 Prevotella melaninogenica ATCC 25845, a genome-scale metabolic model of Prevotella melaninogenica ATCC 25845: 3 reactions and 4 genes.

reaction | equation | compartment | EC | gene rule | PMID
Acetyl Coenzyme A Carboxylase | Acetyl-CoA + ATP + Bicarbonate => ADP + proton + Malonyl-CoA + hydrogenphosphate | cytosol | 6.4.1.2 | g.2241.peg.1497 | -
Malonyl Coenzyme A-Acp Transacylase | acyl carrier protein + Malonyl-CoA <=> Coenzyme A + Malonyl-[acyl-carrier protein] | cytosol | 2.3.1.-, 2.3.1.0, 2.3.1.39 | g.2241.peg.405 | -
Acetyl Coenzyme A Acp Transacylase | acyl carrier protein + Acetyl-CoA <=> Acetyl-ACP + Coenzyme A | cytosol | 2.3.1.-, 2.3.1.179, 2.3.1.180 | g.2241.peg.1441 and g.2241.peg.44 | -

Genes: g.2241.peg.1497, g.2241.peg.1441, g.2241.peg.44, g.2241.peg.405

Subsystem: Fatty acid oxidation